galactitol degradation in an organism or community that the file does not name
Subsystem of B_producta (DriesClose/Validation-PaRMMoSaHN), a genome-scale metabolic model of an organism or community that the file does not name. It holds 4 reactions and 8 genes.

reaction | equation | compartment | EC | gene rule | PMID
rxn03489_c0: galactitol-1-phosphate:NAD+ oxidoreductase | NAD + Galactitol 1-phosphate <=> NADH + L-Tagatose 6-phosphate | cytosol | 1.1.1.251 | OCPOBL_28625 | -
rxn03856_c0: Galactitol-1-phosphate:NAD oxidoreductase | NAD + Galactitol 1-phosphate <=> H+ + NADH + D-Tagatose 6-phosphate | cytosol | 1.1.1.251 | OCPOBL_28625 | -
rxn02314_c0: ATP:D-tagatose-6-phosphate 1-phosphotransferase | ATP + D-Tagatose 6-phosphate => H+ + ADP + D-Tagatose 1,6-biphosphate | cytosol | 2.7.1.11 | OCPOBL_17685 or OCPOBL_20370 or OCPOBL_22900 | -
rxn00787_c0: D-tagatose 1,6-bisphosphate D-glyceraldehyde-3-phosphate-lyase (glycerone-phosphate-forming) | D-Tagatose 1,6-biphosphate <=> Glycerone-phosphate + Glyceraldehyde3-phosphate | cytosol | 4.1.2.40 | OCPOBL_11125 or OCPOBL_14685 or OCPOBL_21585 or OCPOBL_25845 | -